1174 (emmaatlls/git_repository_emma): Oxidoreduction of electron transfer metabolites
Organism: an organism or community that the file does not name
3 reactions and 3 genes.
The model file names no subsystems; reactions are grouped by the subsystem or pathway that their identifiers have in BiGG, VMH, KEGG or MetaCyc, so a group may be only a fragment of its pathway.

reaction | equation | compartment | EC | gene rule | PMID
FORMATE-DEHYDROGENASE-NADP+-RXN | Formate + Nicotinamide adenine dinucleotide phosphate → CO2 + Nicotinamide adenine dinucleotide phosphate - reduced | cytosol | - | CMLODL_01418 | -
NADH dehydrogenase (ubiquinone-8 & 3.5 protons) | 4.5 H+ [cytosol] + Nicotinamide adenine dinucleotide - reduced [cytosol] + Ubiquinone-8 [cytosol] → 3.5 H+ [extracellular space] + Nicotinamide adenine dinucleotide [cytosol] + Ubiquinol-8 [cytosol] | several | 1.6.5.3 | CMLODL_00091 | -
Succinyl-coA reductase (NADPH) | H+ + Nicotinamide adenine dinucleotide phosphate - reduced + Succinyl-CoA ⇌ Coenzyme A + Nicotinamide adenine dinucleotide phosphate + Succinic semialdehyde | cytosol | 1.2.1.76 | CMLODL_01409 | -